bin_013 (David-Lee86/min-com-choc): methylamine degradation II
Organism: an organism or community that the file does not name
3 reactions and 4 genes.

1. L-Glutamate:methylamine ligase (ADP-forming)
   methylamine + L-glutamate + ATP => N5-methyl-L-glutamine + phosphate + ADP + H+  (cytosol)

2. N-methyl-L-glutamate synthase
   N5-methyl-L-glutamine + L-glutamate + H2O => L-glutamate + N-methyl-L-glutamate + ammonium  (cytosol)
   Genes: (bin_013_contig32_62444_63364_+) or (bin_013_contig32_64062_64874_+) or (bin_013_contig32_64886_65230_+) or (bin_013_contig32_63367_64047_+)

3. N-methyl-L-glutamate:(acceptor) oxidoreductase (demethylating)
   H2O + an oxidized electron carrier + N-methyl-L-glutamate => L-glutamate + a reduced two electron carrier + formaldehyde  (cytosol)